PSTv1 (gregmedlock/psy_recon): Porphyrin and chlorophyll metabolism
Organism: an organism or community that the file does not name
12 reactions and 10 genes.
The model file names no subsystems; reactions are grouped by the subsystem or pathway that their identifiers have in BiGG, VMH, KEGG or MetaCyc, so a group may be only a fragment of its pathway.

reaction | equation | compartment | EC | gene rule | PMID
rxn00029_c: 5-aminolevulinate hydro-lyase (adding 5-aminolevulinate and cyclizing; porphobilinogen-forming) | 2 5-Aminolevulinate → H+ + Porphobilinogen + 2 H2O | cytosol | 4.2.1.24 | PSPTO_5251 | -
rxn00060_c: porphobilinogen:(4-[2-carboxyethyl]-3-[carboxymethyl]pyrrol-2-yl)methyltransferase (hydrolysing) | H2O + 4 Porphobilinogen → 4 NH3 + Hydroxymethylbilane | cytosol | 2.5.1.61, 4.3.1.8 | PSPTO_0128 | -
rxn02264_c: Hydroxymethylbilane hydro-lyase(cyclizing) | Hydroxymethylbilane ⇌ UroporphyrinogenIII + H2O | cytosol | 4.2.1.75 | PSPTO_0129 | -
rxn02288_c: Uroporphyrinogen-III carboxy-lyase | 4 H+ + UroporphyrinogenIII ⇌ CoproporphyrinogenIII + 4 CO2 | cytosol | 4.1.1.37 | PSPTO_5118 | -
rxn02303_c: Coproporphyrinogen:oxygen oxidoreductase(decarboxylating) | O2 + 2 H+ + CoproporphyrinogenIII ⇌ ProtoporphyrinogenIX + 2 H2O + 2 CO2 | cytosol | 1.3.3.3 | PSPTO_0170 | -
rxn04704_c: coproporphyrinogen-III:S-adenosyl-L-methionine oxidoreductase(decarboxylating) | 2 S-Adenosyl-L-methionine + CoproporphyrinogenIII ⇌ 2 L-Methionine + 2 5'-Deoxyadenosine + 2 CO2 + ProtoporphyrinogenIX | cytosol | 1.3.98.3, 1.3.99.22 | PSPTO_1993 | -
rxn02056_c: S-Adenosyl-L-methionine:uroporphyrin-III C-methyltransferase | Siroheme + 2 H+ ⇌ Sirohydrochlorin + Fe2+ | cytosol | 4.99.1.4 | PSPTO_3344 | -
rxn02774_c: S-Adenosyl-L-methionine:uroporphyrin-III C-methyltransferase | Precorrin 2 + NAD ⇌ NADH + 2 H+ + Sirohydrochlorin | cytosol | 1.3.1.76 | PSPTO_3344 | -
rxn00224_c: protoheme ferro-lyase (protoporphyrin-forming) | Protoporphyrin + Fe2+ ⇌ Heme + 2 H+ | cytosol | 4.99.1.1 | PSPTO_1128 | -
rxn03384_c: Uroporphyrinogen I carboxy-lyase | UroporphyrinogenI + 4 H+ ⇌ CoproporphyrinogenI + 4 CO2 | cytosol | 4.1.1.37 | PSPTO_5118 | -
rxn03540_c: adenosylcobyric acid synthase (glutamine-hydrolysing) | Adenosyl cobyrinate diamide + 4 H2O + 4 ATP + 4 L-Glutamine ⇌ Adenosylcobyric acid + 4 ADP + 4 Phosphate + 4 L-Glutamate + 4 H+ | cytosol | 6.3.5.10 | PSPTO_1713 | -
rxn06591_c: L-glutamate-semialdehyde: NADP+ oxidoreductase(L-glutamyl-tRNA(Glu)-forming) | L-Glutamyl-tRNA-Glu + NADPH + H+ ⇌ L-Glutamate1-semialdehyde + tRNA-Glu + NADP | cytosol | 1.2.1.70 | PSPTO_1108 | -

Genes: PSPTO_5251, PSPTO_0128, PSPTO_1128, PSPTO_3344, PSPTO_0129, PSPTO_5118, PSPTO_0170, PSPTO_1713, PSPTO_1993, PSPTO_1108